One subsystem of blankName (saracardoso/Metabolic_Models), a genome-scale metabolic model of Homo sapiens: 572 reactions and 55 genes (part 3 of 4).

379. efflux of acetaminophen-sulphate into hepatic vein
   ATP [cytosol] + H2O [cytosol] + sulphate-conjugate-acetaminophen [cytosol] → ADP [cytosol] + H+ [cytosol] + Pi [cytosol] + sulphate-conjugate-acetaminophen [extracellular]
   Genes: ABCC3 or ABCC4
   Evidence: PMID 17640958

380. conjugation of cyclosporine with sulphate for excretion in hepatocytes
   PAPS + cyclosporine → H+ + PAP + cyclosporine-sulphate  (cytosol)
   Evidence: PMID 8361996

381. efflux of cyclosporine-sulphate into bile
   ATP [cytosol] + H2O [cytosol] + cyclosporine-sulphate [cytosol] → ADP [cytosol] + H+ [cytosol] + Pi [cytosol] + cyclosporine-sulphate [extracellular]
   Evidence: PMID 8361996, 8595701, 3276417, 1788988

382. efflux of cyclosporine-sulphate into hepatic vein
   cyclosporine-sulphate [cytosol] ⇌ cyclosporine-sulphate [extracellular]
   Evidence: PMID 8361996, 8595701, 3276417, 1788988

383. sulphation of thiomethyl-acetaminophen conjugate in hepatocytes
   PAPS + thiomethyl-conjugate-acetaminophen → H+ + PAP + sulphate-conjugate of thiomethyl-acetaminophen  (cytosol)
   Evidence: PMID 1026559

384. efflux of sulphate-thiomethyl-acetaminophen conjugate into hepatic vein
   ATP [cytosol] + H2O [cytosol] + sulphate-conjugate of thiomethyl-acetaminophen [cytosol] → ADP [cytosol] + H+ [cytosol] + Pi [cytosol] + sulphate-conjugate of thiomethyl-acetaminophen [extracellular]
   Evidence: PMID 1026559, 11215692

385. sulphation of thiomethyl-sulphoxide-conjugate of acetaminophen in hepatocytes
   PAPS + thiomethyl-sulphoxide-conjugate-acetaminophen → H+ + PAP + thiomethyl-sulphoxide-acetaminophen-sulphate  (cytosol)
   Evidence: PMID 1026559

386. efflux of thiomethyl-sulphoxide-acetaminophen-sulphate into hepatic vein
   ATP [cytosol] + H2O [cytosol] + thiomethyl-sulphoxide-acetaminophen-sulphate [cytosol] → ADP [cytosol] + H+ [cytosol] + Pi [cytosol] + thiomethyl-sulphoxide-acetaminophen-sulphate [extracellular]
   Evidence: PMID 1026559, 11215692

387. oxidation of tacrolimus in hepatocytes, EC 1.14.13.-, 1.14.14.1
   H+ + NADPH + O2 + Tacrolimus → H2O + NADP+ + 12-HT or M-VI, 12-hydroxy tacrolimus  (endoplasmic reticulum)
   Genes: CYP3A5 or CYP3A4
   Evidence: PMID 16501005, 12190331, 7536652, 1382896, 17965516

388. 12HTACRitr
   12-HT or M-VI, 12-hydroxy tacrolimus [endoplasmic reticulum] ⇌ 12-HT or M-VI, 12-hydroxy tacrolimus [cytosol]

389. efflux of 12-hydroxy tacrolimus into intestinal lumen by ABC transporter
   ATP [cytosol] + H2O [cytosol] + 12-HT or M-VI, 12-hydroxy tacrolimus [cytosol] → ADP [cytosol] + H+ [cytosol] + Pi [cytosol] + 12-HT or M-VI, 12-hydroxy tacrolimus [extracellular]
   Evidence: PMID 12190331

390. exit of 12-hydroxy tacrolimus into portal blood
   12-HT or M-VI, 12-hydroxy tacrolimus [cytosol] ⇌ 12-HT or M-VI, 12-hydroxy tacrolimus [extracellular]
   Evidence: PMID 12676880, 8732283, 12676880

391. demethylation of 13-O-desmethyl-tacrolimus to 13,31-O-Didesmethyl-tacrolimus in hepatocytes
   H+ + SAH + 13-O-desmethyl tacrolimus, 13-DMT or M-I → SAM + 13,31-O-Didesmethyl-tacrolimus  (endoplasmic reticulum)
   Evidence: PMID 12190331, 7536652, 17965516

392. 13HTACRitr
   13,31-O-Didesmethyl-tacrolimus [endoplasmic reticulum] ⇌ 13,31-O-Didesmethyl-tacrolimus [cytosol]

393. efflux of 13,31-O-Didesmethyl-tacrolimus into bile
   ATP [cytosol] + H2O [cytosol] + 13,31-O-Didesmethyl-tacrolimus [cytosol] → ADP [cytosol] + H+ [cytosol] + Pi [cytosol] + 13,31-O-Didesmethyl-tacrolimus [extracellular]
   Evidence: PMID 10348790, 17965516, 12190331, 7534100

394. exit of 13,31-O-Didesmethyl-tacrolimus into hepatic vein
   13,31-O-Didesmethyl-tacrolimus [cytosol] → 13,31-O-Didesmethyl-tacrolimus [extracellular]
   Evidence: PMID 10348790, 17965516, 12190331, 7534100

395. demethylation of 31-O-desmethyl-tacrolimus to 13,31-O-Didesmethyl-tacrolimus in hepatocytes
   H+ + SAH + 31-DMT or M-II, 31-O-desmethyl tacrolimus → SAM + 13,31-O-Didesmethyl-tacrolimus  (endoplasmic reticulum)
   Evidence: PMID 12190331, 7536652, 17965516

396. demthylation of tacrolimus to 13-O-desmethyl tacrolimus in hepatocytes
   H+ + SAH + Tacrolimus → SAM + 13-O-desmethyl tacrolimus, 13-DMT or M-I  (endoplasmic reticulum)
   Evidence: PMID 16501005, 12190331, 7536652, 1382896

397. demthylation of 13-O-desmethyl tacrolimus to 13,15-O-didesmethyl tacrolimus in hepatocytes
   H+ + SAH + 13-O-desmethyl tacrolimus, 13-DMT or M-I → SAM + 13,15-O-didesmethyl tacrolimus  (endoplasmic reticulum)
   Evidence: PMID 16501005, 12190331, 7536652, 1382896

398. 1513TACRitr
   13,15-O-didesmethyl tacrolimus [endoplasmic reticulum] ⇌ 13,15-O-didesmethyl tacrolimus [cytosol]

399. efflux of 13,15-O-didesmethyl tacrolimus into intestinal lumen by ABC transporter
   ATP [cytosol] + H2O [cytosol] + 13,15-O-didesmethyl tacrolimus [cytosol] → ADP [cytosol] + H+ [cytosol] + Pi [cytosol] + 13,15-O-didesmethyl tacrolimus [extracellular]
   Evidence: PMID 12190331

400. exit of 13,15-O-didesmethyl tacrolimus into portal blood
   13,15-O-didesmethyl tacrolimus [cytosol] ⇌ 13,15-O-didesmethyl tacrolimus [extracellular]
   Evidence: PMID 12676880, 8732283, 12676880

401. 13DMTitr
   13-O-desmethyl tacrolimus, 13-DMT or M-I [endoplasmic reticulum] ⇌ 13-O-desmethyl tacrolimus, 13-DMT or M-I [cytosol]

402. efflux of 13-O-desmethyl tacrolimus into intestinal lumen by ABC transporter
   ATP [cytosol] + H2O [cytosol] + 13-O-desmethyl tacrolimus, 13-DMT or M-I [cytosol] → ADP [cytosol] + H+ [cytosol] + Pi [cytosol] + 13-O-desmethyl tacrolimus, 13-DMT or M-I [extracellular]
   Evidence: PMID 12190331

403. exit of 13-O-desmethyl tacrolimus into portal blood
   13-O-desmethyl tacrolimus, 13-DMT or M-I [cytosol] ⇌ 13-O-desmethyl tacrolimus, 13-DMT or M-I [extracellular]
   Evidence: PMID 12676880, 8732283, 12676880

404. oxidation of 4-OH-midazolam to 1,4-Dihydroxy-midazolam in hepatocytes, EC 1.14.13.-, 1.14.14.1
   H+ + NADPH + O2 + 4-OH-midazolam → H2O + NADP+ + 1,4-Dihydroxy-midazolam  (endoplasmic reticulum)
   Genes: CYP3A5 or CYP3A4
   Evidence: PMID 8689807, 3196361, 8185679, 18256203, 17635335

405. 14HMDZitr
   1,4-Dihydroxy-midazolam [endoplasmic reticulum] ⇌ 1,4-Dihydroxy-midazolam [cytosol]

406. efflux of 1,4-Dihydroxy-midazolam into hepatic vein
   1,4-Dihydroxy-midazolam [cytosol] ⇌ 1,4-Dihydroxy-midazolam [extracellular]
   Evidence: PMID 18256203, 7199324

407. oxidation of 1-OH-midazolam to 1,4-Dihydroxy-midazolam in hepatocytes, EC 1.14.13.-, 1.14.14.1
   H+ + NADPH + O2 + 1'-OH-midazolam → H2O + NADP+ + 1,4-Dihydroxy-midazolam  (endoplasmic reticulum)
   Genes: CYP3A5 or CYP3A4
   Evidence: PMID 8689807, 3196361, 8185679, 18256203, 17635335

408. demthylation of 15-O-desmethyl tacrolimus to 13,15-O-didesmethyl tacrolimus in hepatocytes
   H+ + SAH + 15-DMT or M-III, 15-O-desmethyl tacrolimus → SAM + 13,15-O-didesmethyl tacrolimus  (endoplasmic reticulum)
   Evidence: PMID 12190331, 7536652, 17965516

409. demethylation of 15-O-desmethyl tacrolimus to 15, 31-O-Didesmethyl-tacrolimus in hepatocytes
   H+ + SAH + 15-DMT or M-III, 15-O-desmethyl tacrolimus → SAM + 15,31-O-Didesmethyl-tacrolimus  (endoplasmic reticulum)
   Evidence: PMID 12190331, 7536652, 17965516

410. 1531TACRitr
   15,31-O-Didesmethyl-tacrolimus [endoplasmic reticulum] ⇌ 15,31-O-Didesmethyl-tacrolimus [cytosol]

411. efflux of 15, 31-O-Didesmethyl-tacrolimus into bile
   ATP [cytosol] + H2O [cytosol] + 15,31-O-Didesmethyl-tacrolimus [cytosol] → ADP [cytosol] + H+ [cytosol] + Pi [cytosol] + 15,31-O-Didesmethyl-tacrolimus [extracellular]
   Evidence: PMID 10348790, 17965516, 12190331, 7534100

412. exit of 15, 31-O-Didesmethyl-tacrolimus into hepatic vein
   15,31-O-Didesmethyl-tacrolimus [cytosol] → 15,31-O-Didesmethyl-tacrolimus [extracellular]
   Evidence: PMID 10348790, 17965516, 12190331, 7534100

413. demethylation of 31-O-desmethyl tacrolimus to 15, 31-O-Didesmethyl-tacrolimus in hepatocytes
   H+ + SAH + 31-DMT or M-II, 31-O-desmethyl tacrolimus → SAM + 15,31-O-Didesmethyl-tacrolimus  (endoplasmic reticulum)
   Evidence: PMID 12190331, 7536652, 17965516

414. demethylation of tacrolimus to 15-O-desmethyl tacrolimus in hepatocytes
   H+ + SAH + Tacrolimus → SAM + 15-DMT or M-III, 15-O-desmethyl tacrolimus  (endoplasmic reticulum)
   Evidence: PMID 16501005, 12190331, 7536652, 1382896

415. 15DMTitr
   15-DMT or M-III, 15-O-desmethyl tacrolimus [endoplasmic reticulum] ⇌ 15-DMT or M-III, 15-O-desmethyl tacrolimus [cytosol]

416. efflux of 15-O-desmethyl tacrolimus into intestinal lumen by ABC transporter
   ATP [cytosol] + H2O [cytosol] + 15-DMT or M-III, 15-O-desmethyl tacrolimus [cytosol] → ADP [cytosol] + H+ [cytosol] + Pi [cytosol] + 15-DMT or M-III, 15-O-desmethyl tacrolimus [extracellular]
   Evidence: PMID 12190331

417. exit of 15-O-desmethyl tacrolimus into portal blood
   15-DMT or M-III, 15-O-desmethyl tacrolimus [cytosol] ⇌ 15-DMT or M-III, 15-O-desmethyl tacrolimus [extracellular]
   Evidence: PMID 12676880, 8732283, 12676880

418. glucuronidation of 1-OH-midazolam in enterocytes
   UDP-glucuronate + 1'-OH-midazolam → H+ + UDP + 1'-OH-midazolam-glucuronide  (endoplasmic reticulum)
   Genes: UGT2B4 or UGT2B7 or UGT1A4
   Evidence: PMID 17998299

419. oxidation of midazolam to 1-OH-midazolam in hepatocytes, EC 1.14.13.-, 1.14.14.1
   H+ + NADPH + O2 + Midazolam → H2O + NADP+ + 1'-OH-midazolam  (endoplasmic reticulum)
   Genes: CYP3A5 or CYP3A4
   Evidence: PMID 8689807, 3196361, 8185679, 18256203, 17635335

420. 1OHMDZitr
   1'-OH-midazolam [endoplasmic reticulum] ⇌ 1'-OH-midazolam [cytosol]

421. efflux of 1-OH-midazolam into portal blood
   1'-OH-midazolam [cytosol] ⇌ 1'-OH-midazolam [extracellular]
   Evidence: PMID 17498391

422. demethylation of tacrolimus to 31-O-desmethyl tacrolimus in hepatocytes
   H+ + SAH + Tacrolimus → SAM + 31-DMT or M-II, 31-O-desmethyl tacrolimus  (endoplasmic reticulum)
   Evidence: PMID 16501005, 12190331, 7536652, 1382896

423. 31DMTitr
   31-DMT or M-II, 31-O-desmethyl tacrolimus [endoplasmic reticulum] ⇌ 31-DMT or M-II, 31-O-desmethyl tacrolimus [cytosol]

424. efflux of 31-O-desmethyl tacrolimus into intestinal lumen by ABC transporter
   ATP [cytosol] + H2O [cytosol] + 31-DMT or M-II, 31-O-desmethyl tacrolimus [cytosol] → ADP [cytosol] + H+ [cytosol] + Pi [cytosol] + 31-DMT or M-II, 31-O-desmethyl tacrolimus [extracellular]
   Evidence: PMID 12190331

425. exit of 31-O-desmethyl tacrolimus into portal blood
   31-DMT or M-II, 31-O-desmethyl tacrolimus [cytosol] ⇌ 31-DMT or M-II, 31-O-desmethyl tacrolimus [extracellular]
   Evidence: PMID 12676880, 8732283, 12676880

426. conversion of 3-hydroxy-lovastatin lactone to acid form, EC 3.1.1.2
   H2O + 3''-hydroxy-lovastatin lactone form → H+ + 3''-hydroxy-lovastatin acid form  (cytosol)
   Genes: PON3
   Evidence: PMID 1929403

427. release of 3-hydroxy-lovastatin acid form into bile
   ATP [cytosol] + H2O [cytosol] + 3''-hydroxy-lovastatin acid form [cytosol] → ADP [cytosol] + H+ [cytosol] + Pi [cytosol] + 3''-hydroxy-lovastatin acid form [extracellular]
   Evidence: PMID 1929403

428. oxidation of acetaminophen to 3-OH-acetaminophen in hepatocytes, EC 1.14.13.-
   H+ + NADPH + O2 + acetaminophen/paracetamol → H2O + NADP+ + 3-hydroxy-acetaminophen  (endoplasmic reticulum)
   Genes: CYP2E1 or CYP2A6
   Evidence: PMID 11095574

429. excretion of 4-beta-OH-gliclazide into bile
   ATP [cytosol] + H2O [cytosol] + 4-beta-OH-gliclazide [cytosol] → ADP [cytosol] + H+ [cytosol] + Pi [cytosol] + 4-beta-OH-gliclazide [extracellular]
   Evidence: PMID 1794262

430. excretion of 4-beta-OH-gliclazide into hepatic vein
   4-beta-OH-gliclazide [cytosol] ⇌ 4-beta-OH-gliclazide [extracellular]
   Evidence: PMID 8825191

431. oxidation of gliclazide to 4-beta-OH-gliclazide in hepatocytes
   H+ + NADPH + O2 + Gliclazide → H2O + NADP+ + 4-beta-OH-gliclazide  (endoplasmic reticulum)
   Evidence: PMID 18204476, 1794262, 17517049, 8825191, 3984386

432. 4BHGLZitr
   4-beta-OH-gliclazide [endoplasmic reticulum] ⇌ 4-beta-OH-gliclazide [cytosol]

433. efflux of 4-OH-midazolam-glucuronide into hepatic vein
   4-OH-midazolam-glucuronide [cytosol] ⇌ 4-OH-midazolam-glucuronide [extracellular]
   Evidence: PMID 18256203, 7199324

434. glucuronidation of 4-OH-midazolam in enterocytes
   UDP-glucuronate + 4-OH-midazolam → H+ + UDP + 4-OH-midazolam-glucuronide  (endoplasmic reticulum)
   Genes: UGT2B4 or UGT2B7 or UGT1A4
   Evidence: PMID 8689807, 3196361, 8185679, 18256203, 17998299

435. 4HMDGLUCitr
   4-OH-midazolam-glucuronide [endoplasmic reticulum] ⇌ 4-OH-midazolam-glucuronide [cytosol]

436. oxidation of midazolam to 4-OH-midazolam in hepatocytes, EC 1.14.13.-, 1.14.14.1
   H+ + NADPH + O2 + Midazolam → H2O + NADP+ + 4-OH-midazolam  (endoplasmic reticulum)
   Genes: CYP3A5 or CYP3A4
   Evidence: PMID 8689807, 3196361, 8185679, 18256203, 17635335

437. 4OHMDZitr
   4-OH-midazolam [endoplasmic reticulum] ⇌ 4-OH-midazolam [cytosol]

438. efflux of 4-OH-midazolam into hepatic vein
   4-OH-midazolam [cytosol] ⇌ 4-OH-midazolam [extracellular]
   Evidence: PMID 18256203, 7199324

439. excretion of 6-alpha-OH-gliclazide into bile
   ATP [cytosol] + H2O [cytosol] + 6-alpha-OH-gliclazide [cytosol] → ADP [cytosol] + H+ [cytosol] + Pi [cytosol] + 6-alpha-OH-gliclazide [extracellular]
   Evidence: PMID 1794262

440. excretion of 6-alpha-OH-gliclazide into hepatic vein
   6-alpha-OH-gliclazide [cytosol] ⇌ 6-alpha-OH-gliclazide [extracellular]
   Evidence: PMID 8825191

441. oxidation of gliclazide to 6-alpha-OH-gliclazide in hepatocytes
   H+ + NADPH + O2 + Gliclazide → H2O + NADP+ + 6-alpha-OH-gliclazide  (endoplasmic reticulum)
   Evidence: PMID 18204476, 1794262, 17517049, 8825191, 3984386

442. 6AHGLZitr
   6-alpha-OH-gliclazide [endoplasmic reticulum] ⇌ 6-alpha-OH-gliclazide [cytosol]

443. excretion of 6-beta-OH-gliclazide into bile
   ATP [cytosol] + H2O [cytosol] + 6-beta-OH-gliclazide [cytosol] → ADP [cytosol] + H+ [cytosol] + Pi [cytosol] + 6-beta-OH-gliclazide [extracellular]
   Evidence: PMID 1794262

444. excretion of 6-beta-OH-gliclazide into hepatic vein
   6-beta-OH-gliclazide [cytosol] ⇌ 6-beta-OH-gliclazide [extracellular]
   Evidence: PMID 8825191

445. excretion of 6-beta-OH-gliclazide-glucuronide into bile
   ATP [cytosol] + H2O [cytosol] + 6-beta-OH-gliclazide-glucuronide [cytosol] → ADP [cytosol] + H+ [cytosol] + Pi [cytosol] + 6-beta-OH-gliclazide-glucuronide [extracellular]
   Evidence: PMID 1794262

446. excretion of 6-beta-OH-gliclazide-glucuronide into hepatic vein
   6-beta-OH-gliclazide-glucuronide [cytosol] ⇌ 6-beta-OH-gliclazide-glucuronide [extracellular]
   Evidence: PMID 8825191

447. glucuronidation of 6-beta-OH-gliclazide-glucuronide in hepatocytes
   UDP-glucuronate + 6-beta-OH-gliclazide → H+ + UDP + 6-beta-OH-gliclazide-glucuronide  (endoplasmic reticulum)
   Evidence: PMID 3984386

448. 6BHGLZGLCitr
   6-beta-OH-gliclazide-glucuronide [endoplasmic reticulum] ⇌ 6-beta-OH-gliclazide-glucuronide [cytosol]

449. oxidation of gliclazide to 6-beta-OH-gliclazide in hepatocytes, EC 1.14.13.-, 1.14.14.1
   H+ + NADPH + O2 + Gliclazide → H2O + NADP+ + 6-beta-OH-gliclazide  (endoplasmic reticulum)
   Genes: CYP2D6 or CYP2C9 or CYP2C8 or CYP2C19
   Evidence: PMID 18204476, 1794262, 17517049, 8825191, 3984386

450. 6BHGLZitr
   6-beta-OH-gliclazide [endoplasmic reticulum] ⇌ 6-beta-OH-gliclazide [cytosol]

451. excretion of 7-alpha-OH-gliclazide into bile
   ATP [cytosol] + H2O [cytosol] + 7-alpha-OH-gliclazide [cytosol] → ADP [cytosol] + H+ [cytosol] + Pi [cytosol] + 7-alpha-OH-gliclazide [extracellular]
   Evidence: PMID 1794262

452. excretion of 7-alpha-OH-gliclazide into hepatic vein
   7-alpha-OH-gliclazide [cytosol] ⇌ 7-alpha-OH-gliclazide [extracellular]
   Evidence: PMID 8825191

453. oxidation of gliclazide to 7-alpha-OH-gliclazide in hepatocytes
   H+ + NADPH + O2 + Gliclazide → H2O + NADP+ + 7-alpha-OH-gliclazide  (endoplasmic reticulum)
   Evidence: PMID 18204476, 1794262, 17517049, 8825191, 3984386

454. 7AHGLZitr
   7-alpha-OH-gliclazide [endoplasmic reticulum] ⇌ 7-alpha-OH-gliclazide [cytosol]

455. excretion of 7-beta-OH-gliclazide into bile
   ATP [cytosol] + H2O [cytosol] + 7-beta-OH-gliclazide [cytosol] → ADP [cytosol] + H+ [cytosol] + Pi [cytosol] + 7-beta-OH-gliclazide [extracellular]
   Evidence: PMID 1794262

456. excretion of 7-beta-OH-gliclazide into hepatic vein
   7-beta-OH-gliclazide [cytosol] ⇌ 7-beta-OH-gliclazide [extracellular]
   Evidence: PMID 8825191

457. excretion of 7-beta-OH-gliclazide-glucuronide into bile
   ATP [cytosol] + H2O [cytosol] + 7-beta-OH-gliclazide-glucuronide [cytosol] → ADP [cytosol] + H+ [cytosol] + Pi [cytosol] + 7-beta-OH-gliclazide-glucuronide [extracellular]
   Evidence: PMID 1794262

458. excretion of 7-beta-OH-gliclazide-glucuronide into hepatic vein
   7-beta-OH-gliclazide-glucuronide [cytosol] ⇌ 7-beta-OH-gliclazide-glucuronide [extracellular]
   Evidence: PMID 8825191

459. glucuronidation of 7-beta-OH-gliclazide-glucuronide in hepatocytes
   UDP-glucuronate + 7-beta-OH-gliclazide → H+ + UDP + 7-beta-OH-gliclazide-glucuronide  (endoplasmic reticulum)
   Evidence: PMID 3984386

460. 7BHGLZGLCitr
   7-beta-OH-gliclazide-glucuronide [endoplasmic reticulum] ⇌ 7-beta-OH-gliclazide-glucuronide [cytosol]

461. oxidation of gliclazide to 7-beta-OH-gliclazide in hepatocytes, EC 1.14.13.-, 1.14.14.1
   H+ + NADPH + O2 + Gliclazide → H2O + NADP+ + 7-beta-OH-gliclazide  (endoplasmic reticulum)
   Genes: CYP2C9 or CYP2C8 or CYP2C19
   Evidence: PMID 18204476, 1794262, 17517049, 8825191, 3984386

462. 7BHGLZitr
   7-beta-OH-gliclazide [endoplasmic reticulum] ⇌ 7-beta-OH-gliclazide [cytosol]

463. efflux of acetaminophen by P-gp from the enterocytes into lumen, EC 3.6.3.44
   ATP [cytosol] + H2O [cytosol] + acetaminophen/paracetamol [cytosol] → ADP [cytosol] + H+ [cytosol] + Pi [cytosol] + acetaminophen/paracetamol [extracellular]
   Genes: ABCB1
   Evidence: PMID 16930294, 20955690

464. uptake of acetaminophen by enterocytes
   acetaminophen/paracetamol [extracellular] ⇌ acetaminophen/paracetamol [cytosol]
   Evidence: PMID 8165189, 34689

465. ACMPitr
   acetaminophen/paracetamol [cytosol] ⇌ acetaminophen/paracetamol [endoplasmic reticulum]

466. glucuronidation of acetaminophen in hepatocytes, EC 2.4.1.17
   UDP-glucuronate + acetaminophen/paracetamol → H+ + UDP + Acetaminophen glucuronide  (endoplasmic reticulum)
   Genes: UGT1A6 or UGT1A9 or UGT1A1
   Evidence: PMID 11714888, 11215692

467. ACMPGLUitr
   Acetaminophen glucuronide [endoplasmic reticulum] ⇌ Acetaminophen glucuronide [cytosol]

468. efflux of acetaminophen-glucuronide-conjugate from enterocytes into portal blood
   ATP [cytosol] + H2O [cytosol] + Acetaminophen glucuronide [cytosol] → ADP [cytosol] + H+ [cytosol] + Pi [cytosol] + Acetaminophen glucuronide [extracellular]
   Genes: ABCC3

469. uptake of acetaminophen-glucuronide-conjugate by the hepatocytes
   ATP [cytosol] + H2O [cytosol] + Acetaminophen glucuronide [extracellular] → ADP [cytosol] + H+ [cytosol] + Pi [cytosol] + Acetaminophen glucuronide [cytosol]
   Genes: ABCC3

470. NAPQIhr
   H+ + NADPH + O2 + acetaminophen/paracetamol → 2 H2O + NADP+ + NAPQI  (endoplasmic reticulum)

471. TMACMPhr
   5 H+ + 6 NADPH + O2 + SAM + NAPQI + PAPS → 5 H2O + 6 NADP+ + SAH + thiomethyl-conjugate-acetaminophen + PAP  (endoplasmic reticulum)

472. glucuronidation of thiomethyl-acetaminophen conjugate in hepatocytes
   UDP-glucuronate + thiomethyl-conjugate-acetaminophen → H+ + UDP + glucuronide-thiomethyl-acetaminophen conjugate  (endoplasmic reticulum)
   Evidence: PMID 1026559

473. formation of thiomethyl-sulphoxide-conjugate of acetaminophen in hepatocytes
   H+ + NADPH + O2 + thiomethyl-conjugate-acetaminophen → H2O + NADP+ + thiomethyl-sulphoxide-conjugate-acetaminophen  (endoplasmic reticulum)
   Evidence: PMID 11215692

474. glucuronidation of thiomethyl-sulphoxide-conjugate of acetaminophen in hepatocytes
   UDP-glucuronate + thiomethyl-sulphoxide-conjugate-acetaminophen → H+ + UDP + thiomethyl-sulphoxide-acetaminophen-glucuronide  (endoplasmic reticulum)
   Evidence: PMID 1026559

475. THSACMPitr
   thiomethyl-sulphoxide-conjugate-acetaminophen [endoplasmic reticulum] ⇌ thiomethyl-sulphoxide-conjugate-acetaminophen [cytosol]

476. TMACMPitr
   thiomethyl-conjugate-acetaminophen [endoplasmic reticulum] ⇌ thiomethyl-conjugate-acetaminophen [cytosol]

477. uptake of acetaminophen by the hepatocytes
   ATP [cytosol] + H2O [cytosol] + acetaminophen/paracetamol [extracellular] → ADP [cytosol] + H+ [cytosol] + Pi [cytosol] + acetaminophen/paracetamol [cytosol]
   Genes: ABCC3

478. uptake of acetaminophen-glutathione-conjugate into the enterocytes
   acetaminophen-glutathione-conjugate [extracellular] ⇌ acetaminophen-glutathione-conjugate [cytosol]
   Evidence: PMID 533560

479. efflux of acetaminophen-glutathione-conjugate from enterocytes into portal blood
   ATP [cytosol] + H2O [cytosol] + acetaminophen-glutathione-conjugate [cytosol] → ADP [cytosol] + H+ [cytosol] + Pi [cytosol] + acetaminophen-glutathione-conjugate [extracellular]
   Genes: ABCC3

480. uptake of acetaminophen-glutathione-conjugate by the hepatocytes
   ATP [cytosol] + H2O [cytosol] + acetaminophen-glutathione-conjugate [extracellular] → ADP [cytosol] + H+ [cytosol] + Pi [cytosol] + acetaminophen-glutathione-conjugate [cytosol]
   Genes: ABCC3

481. ACMPGLUTitr
   acetaminophen-glutathione-conjugate [cytosol] ⇌ acetaminophen-glutathione-conjugate [endoplasmic reticulum]

482. ACMPGLUTTRsc
   acetaminophen-glutathione-conjugate → glutamate + cysteine-conjugate-acetaminophen + glycine  (endoplasmic reticulum)

483. GLYitr
   glycine [endoplasmic reticulum] ⇌ glycine [cytosol]

484. CYSACMPitr
   cysteine-conjugate-acetaminophen [endoplasmic reticulum] ⇌ cysteine-conjugate-acetaminophen [cytosol]

485. acetylation of cysteine-conjugate-acetaminophen in hepatocytes
   acetyl-CoA + cysteine-conjugate-acetaminophen → CoA + H+ + acetaminophen-mercapturate-conjugate/N-acetyl-cysteine-acetaminophen  (cytosol)
   Evidence: PMID 11215692

486. efflux of acetaminophen-mercapturate-conjugate from enterocytes into portal blood
   ATP [cytosol] + H2O [cytosol] + acetaminophen-mercapturate-conjugate/N-acetyl-cysteine-acetaminophen [cytosol] → ADP [cytosol] + H+ [cytosol] + Pi [cytosol] + acetaminophen-mercapturate-conjugate/N-acetyl-cysteine-acetaminophen [extracellular]
   Genes: ABCC3

487. uptake of acetaminophen-mercapturate-conjugate by the hepatocytes
   ATP [cytosol] + H2O [cytosol] + acetaminophen-mercapturate-conjugate/N-acetyl-cysteine-acetaminophen [extracellular] → ADP [cytosol] + H+ [cytosol] + Pi [cytosol] + acetaminophen-mercapturate-conjugate/N-acetyl-cysteine-acetaminophen [cytosol]
   Genes: ABCC3

488. efflux of cysteine-conjugate-acetaminophen into hepatic vein
   ATP [cytosol] + H2O [cytosol] + cysteine-conjugate-acetaminophen [cytosol] → ADP [cytosol] + H+ [cytosol] + Pi [cytosol] + cysteine-conjugate-acetaminophen [extracellular]
   Evidence: PMID 1026559, 11215692

489. alternative pathway for formation of AM19 from AM1 in hepatocytes, EC 1.14.13.-, 1.14.14.1
   H+ + NADPH + O2 + AM1 (cyclosporine) → H2O + NADP+ + AM19 (cyclosporine)  (endoplasmic reticulum)
   Genes: CYP3A5 or CYP3A4
   Evidence: PMID 8595701

490. AM19CSitr
   AM19 (cyclosporine) [endoplasmic reticulum] ⇌ AM19 (cyclosporine) [cytosol]

491. efflux of AM19-cyclosporine into bile
   ATP [cytosol] + H2O [cytosol] + AM19 (cyclosporine) [cytosol] → ADP [cytosol] + H+ [cytosol] + Pi [cytosol] + AM19 (cyclosporine) [extracellular]
   Evidence: PMID 8361996, 8595701, 3276417, 1788988

492. efflux of AM19-cyclosporine into hepatic vein
   AM19 (cyclosporine) [cytosol] ⇌ AM19 (cyclosporine) [extracellular]
   Evidence: PMID 8361996, 8595701, 3276417, 1788988

493. oxidation of AM9 to AM19 (cyclosporine) in hepatocytes
   H+ + NADPH + O2 + AM9 (cyclosporine) → H2O + NADP+ + AM19 (cyclosporine)  (endoplasmic reticulum)
   Evidence: PMID 8361996, 2568911, 10503812

494. demethylation of AM1A to AM1A4N in hepatocytes
   H+ + SAH + AM1A (cyclosporine) → SAM + AM1A4N (cyclosporine)  (cytosol)
   Evidence: PMID 8361996, 2568911, 10503812

495. efflux of AM1A4N-cyclosporine into bile
   ATP [cytosol] + H2O [cytosol] + AM1A4N (cyclosporine) [cytosol] → ADP [cytosol] + H+ [cytosol] + Pi [cytosol] + AM1A4N (cyclosporine) [extracellular]
   Evidence: PMID 1788988, 8361996, 8595701, 3276417

496. oxidation of AM1c to AM1Ac in hepatocytes (alternative mechanism)
   O2 + AM1c (cyclosporine) → H+ + H2O + AM1Ac (cyclosporine)  (endoplasmic reticulum)
   Evidence: PMID 8595701, 8361996

497. formation of AM1A-cyclosporine in hepatocytes
   NADPH + O2 + AM1AL (cyclosporine) → H2O + NADP+ + AM1A (cyclosporine)  (endoplasmic reticulum)
   Evidence: PMID 8361996, 2568911, 10503812

498. AM1ACSitr
   AM1A (cyclosporine) [endoplasmic reticulum] ⇌ AM1A (cyclosporine) [cytosol]

499. efflux of AM1A-cyclosporine into bile
   ATP [cytosol] + H2O [cytosol] + AM1A (cyclosporine) [cytosol] → ADP [cytosol] + H+ [cytosol] + Pi [cytosol] + AM1A (cyclosporine) [extracellular]
   Evidence: PMID 8361996, 8595701, 3276417, 1788988

500. efflux of AM1A (cyclosporine) into portal blood
   AM1A (cyclosporine) [cytosol] ⇌ AM1A (cyclosporine) [extracellular]
   Evidence: PMID 8849485, 1389941, 8361996, 8595701

501. formation of AM1AL-cyclosporine in hepatocytes
   NADP+ + AM1 (cyclosporine) → H+ + NADPH + AM1AL (cyclosporine)  (cytosol)
   Evidence: PMID 8361996, 2568911, 10503812

502. efflux of AM1AL-cyclosporine into bile
   ATP [cytosol] + H2O [cytosol] + AM1AL (cyclosporine) [cytosol] → ADP [cytosol] + H+ [cytosol] + Pi [cytosol] + AM1AL (cyclosporine) [extracellular]
   Evidence: PMID 1788988, 8361996, 8595701, 3276417

503. efflux of AM1AL (cyclosporine) into portal blood
   AM1AL (cyclosporine) [cytosol] ⇌ AM1AL (cyclosporine) [extracellular]
   Evidence: PMID 8849485, 1389941, 8361996, 8595701

504. AM1ALCSitr
   AM1AL (cyclosporine) [cytosol] ⇌ AM1AL (cyclosporine) [endoplasmic reticulum]

505. demethylation of AM1c9 to AM1c4N9 in hepatocytes (alternative mechanism)
   H+ + SAH + AM1c9 (cyclosporine) → SAM + AM1c4N9 (cyclosporine)  (cytosol)
   Evidence: PMID 8595701, 8361996

506. efflux of AM1c4N9-cyclosporine into bile
   ATP [cytosol] + H2O [cytosol] + AM1c4N9 (cyclosporine) [cytosol] → ADP [cytosol] + H+ [cytosol] + Pi [cytosol] + AM1c4N9 (cyclosporine) [extracellular]
   Evidence: PMID 1788988, 8361996, 8595701, 3276417

507. oxidation of AM1c to AM1c9 in hepatocytes (alternative mechanism)
   H+ + NADPH + O2 + AM1c (cyclosporine) → H2O + NADP+ + AM1c9 (cyclosporine)  (endoplasmic reticulum)
   Evidence: PMID 8595701, 8361996

508. AM1C9CSitr
   AM1c9 (cyclosporine) [endoplasmic reticulum] ⇌ AM1c9 (cyclosporine) [cytosol]

509. efflux of AM1c9-cyclosporine into bile
   ATP [cytosol] + H2O [cytosol] + AM1c9 (cyclosporine) [cytosol] → ADP [cytosol] + H+ [cytosol] + Pi [cytosol] + AM1c9 (cyclosporine) [extracellular]
   Evidence: PMID 8361996, 8595701, 3276417, 1788988

510. efflux of AM1c9-cyclosporine into hepatic vein
   AM1c9 (cyclosporine) [cytosol] ⇌ AM1c9 (cyclosporine) [extracellular]
   Evidence: PMID 8361996, 8595701, 3276417, 1788988

511. oxidation of cyclosporine to AM1c in hepatocytes
   H+ + NADPH + O2 + cyclosporine → H2O + NADP+ + AM1c (cyclosporine)  (endoplasmic reticulum)
   Evidence: PMID 8361996, 2568911, 10503812

512. glucuronidation of AM1c in hepatocytes
   UDP-glucuronate + AM1c (cyclosporine) → H+ + UDP + AM1c-glucuronide (cyclosporine)  (endoplasmic reticulum)
   Evidence: PMID 8361996

513. AM1CCSitr
   AM1c (cyclosporine) [endoplasmic reticulum] ⇌ AM1c (cyclosporine) [cytosol]

514. efflux of AM1c-cyclosporine into bile
   ATP [cytosol] + H2O [cytosol] + AM1c (cyclosporine) [cytosol] → ADP [cytosol] + H+ [cytosol] + Pi [cytosol] + AM1c (cyclosporine) [extracellular]
   Evidence: PMID 8361996, 8595701, 3276417, 1788988

515. efflux of AM1c-cyclosporine into hepatic vein
   AM1c (cyclosporine) [cytosol] ⇌ AM1c (cyclosporine) [extracellular]
   Evidence: PMID 8361996, 8595701, 3276417, 1788988

516. oxidation of cyclosporine to AM1 in hepatocytes, EC 1.14.13.-, 1.14.14.1
   H+ + NADPH + O2 + cyclosporine → H2O + NADP+ + AM1 (cyclosporine)  (endoplasmic reticulum)
   Genes: CYP3A5 or CYP3A4
   Evidence: PMID 8361996, 2568911, 10503812

517. AM1CSAitr
   AM1 (cyclosporine) [endoplasmic reticulum] ⇌ AM1 (cyclosporine) [cytosol]

518. efflux of AM1 (cyclosporine) into portal blood
   AM1 (cyclosporine) [cytosol] ⇌ AM1 (cyclosporine) [extracellular]
   Evidence: PMID 8849485, 1389941, 8361996, 8595701

519. efflux of AM1-cyclosporine into bile
   ATP [cytosol] + H2O [cytosol] + AM1 (cyclosporine) [cytosol] → ADP [cytosol] + H+ [cytosol] + Pi [cytosol] + AM1 (cyclosporine) [extracellular]
   Evidence: PMID 8361996, 8595701, 3276417, 1788988

520. demethylation of AM9 to AM4N9 in hepatocytes
   H+ + SAH + AM9 (cyclosporine) → SAM + AM4N9 (cyclosporine)  (cytosol)
   Evidence: PMID 8361996, 2568911, 10503812

521. efflux of AM4N9-cyclosporine into hepatic vein
   AM4N9 (cyclosporine) [cytosol] ⇌ AM4N9 (cyclosporine) [extracellular]
   Evidence: PMID 8361996, 8595701, 3276417, 1788988

522. efflux of AM4N9-cyclosporine into bile
   ATP [cytosol] + H2O [cytosol] + AM4N9 (cyclosporine) [cytosol] → ADP [cytosol] + H+ [cytosol] + Pi [cytosol] + AM4N9 (cyclosporine) [extracellular]
   Evidence: PMID 8361996, 8595701, 3276417, 1788988

523. AM4N9CSitr
   AM4N9 (cyclosporine) [endoplasmic reticulum] ⇌ AM4N9 (cyclosporine) [cytosol]

524. oxidation of AM4N to AM4N9 in hepatocytes
   H+ + NADPH + O2 + AM4N (cyclosporine) → H2O + NADP+ + AM4N9 (cyclosporine)  (endoplasmic reticulum)
   Evidence: PMID 8361996, 2568911, 10503812

525. demethylation of cyclosporine to AM4N in hepatocytes
   H+ + SAH + cyclosporine → SAM + AM4N (cyclosporine)  (cytosol)
   Evidence: PMID 8361996, 2568911, 10503812

526. efflux of AM4N-cyclosporine into bile
   ATP [cytosol] + H2O [cytosol] + AM4N (cyclosporine) [cytosol] → ADP [cytosol] + H+ [cytosol] + Pi [cytosol] + AM4N (cyclosporine) [extracellular]
   Evidence: PMID 8361996, 8595701, 3276417, 1788988

527. efflux of AM4N (cyclosporine) into portal blood
   AM4N (cyclosporine) [cytosol] ⇌ AM4N (cyclosporine) [extracellular]
   Evidence: PMID 8849485, 1389941, 8361996, 8595701

528. AM4NCSitr
   AM4N (cyclosporine) [cytosol] ⇌ AM4N (cyclosporine) [endoplasmic reticulum]

529. oxidation of cyclosporine to AM9 in hepatocytes, EC 1.14.13.-, 1.14.14.1
   H+ + NADPH + O2 + cyclosporine → H2O + NADP+ + AM9 (cyclosporine)  (endoplasmic reticulum)
   Genes: CYP3A5 or CYP3A4
   Evidence: PMID 8361996, 2568911, 10503812

530. AM9CSAitr
   AM9 (cyclosporine) [endoplasmic reticulum] ⇌ AM9 (cyclosporine) [cytosol]

531. efflux of AM9-cyclosporine into bile
   ATP [cytosol] + H2O [cytosol] + AM9 (cyclosporine) [cytosol] → ADP [cytosol] + H+ [cytosol] + Pi [cytosol] + AM9 (cyclosporine) [extracellular]
   Evidence: PMID 8361996, 8595701, 3276417, 1788988

532. efflux of AM9 (cyclosporine) into portal blood
   AM9 (cyclosporine) [cytosol] ⇌ AM9 (cyclosporine) [extracellular]
   Evidence: PMID 8849485, 1389941, 8361996, 8595701

533. excretion of carboxy-gliclazide into bile
   ATP [cytosol] + H2O [cytosol] + carboxy-gliclazide [cytosol] → ADP [cytosol] + H+ [cytosol] + Pi [cytosol] + carboxy-gliclazide [extracellular]
   Evidence: PMID 1794262

534. excretion of carboxy-gliclazide into hepatic vein
   carboxy-gliclazide [cytosol] ⇌ carboxy-gliclazide [extracellular]
   Evidence: PMID 8825191

535. oxidation of methyl-hydroxy-gliclazide to carboxy-gliclazide in hepatocytes
   O2 + Methyl-hydroxy-gliclazide → H+ + H2O + carboxy-gliclazide  (endoplasmic reticulum)
   Evidence: PMID 18204476, 1794262, 17517049, 8825191, 3984386

536. CRGLZitr
   carboxy-gliclazide [endoplasmic reticulum] ⇌ carboxy-gliclazide [cytosol]

537. uptake of cyclosporine by the enterocytes
   cyclosporine [extracellular] ⇌ cyclosporine [cytosol]
   Evidence: PMID 1540489

538. efflux of cyclosporine by P-gp from the enterocytes into lumen, EC 3.6.3.44
   ATP [cytosol] + H2O [cytosol] + cyclosporine [cytosol] → ADP [cytosol] + H+ [cytosol] + Pi [cytosol] + cyclosporine [extracellular]
   Genes: ABCB1
   Evidence: PMID 20103563

539. CSAitr
   cyclosporine [cytosol] ⇌ cyclosporine [endoplasmic reticulum]

540. excretion of dehydro-gliclazide into bile
   ATP [cytosol] + H2O [cytosol] + dehydro-gliclazide [cytosol] → ADP [cytosol] + H+ [cytosol] + Pi [cytosol] + dehydro-gliclazide [extracellular]
   Evidence: PMID 1794262

541. excretion of dehydro-gliclazide into hepatic vein
   dehydro-gliclazide [cytosol] ⇌ dehydro-gliclazide [extracellular]
   Evidence: PMID 8825191

542. dehydrogenation of gliclazide to dehydro-gliclazide in hepatocytes
   NADP+ + Gliclazide → H+ + NADPH + dehydro-gliclazide  (cytosol)
   Evidence: PMID 8825191

543. formation of epoxy derivative of tacrolimus in hepatocytes
   3 H+ + O2 + 3 SAH + Tacrolimus → 3 SAM + 31-O-Desmethyl,19-Hydroxy,37, 39-Epoxy-tacrolimus  (endoplasmic reticulum)
   Evidence: PMID 12190331, 7536652, 17965516, 16501005

544. excretion of gliclazide into bile
   ATP [cytosol] + H2O [cytosol] + Gliclazide [cytosol] → ADP [cytosol] + H+ [cytosol] + Pi [cytosol] + Gliclazide [extracellular]
   Evidence: PMID 1794262

545. uptake of gliclazide into enterocytes
   Gliclazide [extracellular] ⇌ Gliclazide [cytosol]
   Evidence: PMID 18844675, 1794262

546. GLZitr
   Gliclazide [cytosol] ⇌ Gliclazide [endoplasmic reticulum]

547. oxidation of gliclazide to methyl-hydroxy-gliclazide in hepatocytes, EC 1.14.13.-, 1.14.14.1
   H+ + NADPH + O2 + Gliclazide → H2O + NADP+ + Methyl-hydroxy-gliclazide  (endoplasmic reticulum)
   Genes: CYP2C18 or CYP2C9 or CYP2C19
   Evidence: PMID 18204476, 1794262, 17517049, 8825191, 3984386

548. MHGLZitr
   Methyl-hydroxy-gliclazide [endoplasmic reticulum] ⇌ Methyl-hydroxy-gliclazide [cytosol]

549. excretion of Methyl-hydroxy-gliclazide into bile
   ATP [cytosol] + H2O [cytosol] + Methyl-hydroxy-gliclazide [cytosol] → ADP [cytosol] + H+ [cytosol] + Pi [cytosol] + Methyl-hydroxy-gliclazide [extracellular]
   Evidence: PMID 1794262

550. excretion of Methyl-hydroxy-gliclazide into hepatic vein
   Methyl-hydroxy-gliclazide [cytosol] ⇌ Methyl-hydroxy-gliclazide [extracellular]
   Evidence: PMID 8825191

551. reconversion of open acid form to lactone form of lovastatin
   ATP + lovastatin-hydroxyacid form → AMP + PPi + lovastatin lactone form  (cytosol)
   Evidence: PMID 11560866, 7905377, 11950779

552. conversion of pro-durg lovastatin to active hydroxyacid form in hepatocytes, EC 3.1.1.2
   H2O + lovastatin lactone form → H+ + lovastatin-hydroxyacid form  (cytosol)
   Genes: PON3
   Evidence: PMID 9929499, 15772423, 1929403

553. efflux of lovastatin acid by P-gp from the enterocytes into lumen, EC 3.6.3.44
   ATP [cytosol] + H2O [cytosol] + lovastatin-hydroxyacid form [cytosol] → ADP [cytosol] + H+ [cytosol] + Pi [cytosol] + lovastatin-hydroxyacid form [extracellular]
   Genes: ABCB1
   Evidence: PMID 20103563

554. LVSTACIDitr
   lovastatin-hydroxyacid form [cytosol] ⇌ lovastatin-hydroxyacid form [endoplasmic reticulum]

555. hydroxylation of lovastatin-hydroxyacid form to 6-beta-hydroxy-lovastatin-acid form, EC 1.14.13.-, 1.14.14.1
   H+ + NADPH + O2 + lovastatin-hydroxyacid form → H2O + NADP+ + 6'-beta-hydroxy-lovastatin-acid form  (endoplasmic reticulum)
   Genes: CYP3A5 or CYP2C8 or CYP3A4
   Evidence: PMID 15998357

556. hydroxylation of lovastatin-hydroxyacid form to 6-beta-hydroxy-lovastatin-acid form, EC 1.14.13.-, 1.14.14.1
   H+ + NADPH + O2 + lovastatin-hydroxyacid form → 2 H2O + NADP+ + 6'-exomethylene-lovastatin-acid form  (endoplasmic reticulum)
   Genes: CYP3A5 or CYP2C8 or CYP3A4
   Evidence: PMID 15998357

557. efflux of lovastatin lactone by P-gp from the enterocytes into lumen, EC 3.6.3.44
   ATP [cytosol] + H2O [cytosol] + lovastatin lactone form [cytosol] → ADP [cytosol] + H+ [cytosol] + Pi [cytosol] + lovastatin lactone form [extracellular]
   Genes: ABCB1
   Evidence: PMID 20103563

558. uptake of lovastatin by enterocytes
   lovastatin lactone form [extracellular] ⇌ lovastatin lactone form [cytosol]
   Evidence: PMID 16714062

559. LVSTitr
   lovastatin lactone form [cytosol] ⇌ lovastatin lactone form [endoplasmic reticulum]

560. oxidation of lovastatin to 3-hydroxy-lovastatin in hepatocytes, EC 1.14.13.-, 1.14.14.1
   H+ + NADPH + O2 + lovastatin lactone form → H2O + NADP+ + 3''-hydroxy-lovastatin lactone form  (endoplasmic reticulum)
   Genes: CYP3A5 or CYP2C8 or CYP3A4
   Evidence: PMID 1929403, 15998357, 11029845

561. 3HLVSTitr
   3''-hydroxy-lovastatin lactone form [endoplasmic reticulum] ⇌ 3''-hydroxy-lovastatin lactone form [cytosol]

562. oxidation of lovastatin to 6-beta-hydroxy-lovastatin in hepatocytes, EC 1.14.13.-, 1.14.14.1
   H+ + NADPH + O2 + lovastatin lactone form → H2O + NADP+ + 6'-beta-hydroxy-lovastatin lactone form  (endoplasmic reticulum)
   Genes: CYP3A5 or CYP2C8 or CYP3A4
   Evidence: PMID 1929403, 15998357, 11029845

563. oxidation of lovastatin to 6-exomethylene-lovastatin in hepatocytes, EC 1.14.13.-, 1.14.14.1
   H+ + NADPH + O2 + lovastatin lactone form → 2 H2O + NADP+ + 6'-exomethylene-lovastatin lactone form  (endoplasmic reticulum)
   Genes: CYP3A5 or CYP2C8 or CYP3A4
   Evidence: PMID 1929403, 15998357, 11029845

564. efflux of midazolam-glucuronide into hepatic vein
   Midazolam-glucuronide [cytosol] ⇌ Midazolam-glucuronide [extracellular]
   Evidence: PMID 18256203, 7199324

565. uptake of midazolam by enterocytes
   Midazolam [extracellular] ⇌ Midazolam [cytosol]
   Evidence: PMID 17498391

566. efflux of midazolam by P-gp from the enterocytes into lumen, EC 3.6.3.44
   ATP [cytosol] + H2O [cytosol] + Midazolam [cytosol] → ADP [cytosol] + H+ [cytosol] + Pi [cytosol] + Midazolam [extracellular]
   Genes: ABCB1
   Evidence: PMID 12751631

567. MDZitr
   Midazolam [cytosol] ⇌ Midazolam [endoplasmic reticulum]

568. MDZGLChr
   UDP-glucuronate + Midazolam → UDP + Midazolam-glucuronide  (endoplasmic reticulum)

569. MDZGLCitr
   Midazolam-glucuronide [endoplasmic reticulum] ⇌ Midazolam-glucuronide [cytosol]

Subsystem: Drug metabolism